A KEGG organism pathway
Organism: Flavobacterium psychrophilum Z2 (Prokaryotes > Bacteria > Bacteroidota > Flavobacterium)
Derived from the reference map by orthology, which does not show that the pathway is active here.

Genes
AMR72_01120: hypothetical protein [K10979]
AMR72_01115: hypothetical protein [K01971; EC 6.5.1.1]
AMR72_15345: DNA ligase [K01971; EC 6.5.1.1]

The pathway described above: Non-homologous end-joining - Flavobacterium psychrophilum Z2
KEGG pathway fpsz03450
Class: Genetic Information Processing > Replication and repair
